Organism: Mus musculus
Category: Metabolic

Reactions
1. NADH + Dihydroxyacetone phosphate + Hydrogen Ion => NAD + Glycerol 3-phosphate; enzyme: Glycerol-3-phosphate dehydrogenase [NAD(+)], cytoplasmic (Gpd1)
2. Tetradecanoyl-CoA + Glycerol 3-phosphate => Coenzyme A + LPA(14:0/0:0); enzyme: Glycerol-3-phosphate acyltransferase 1, mitochondrial (Gpam)
3. Transport: LPA(14:0/0:0) [Mitochondrial Outer Membrane] => LPA(14:0/0:0) [Endoplasmic Reticulum Membrane]
4. LPA(14:0/0:0) + gamma-Linolenoyl-CoA => Coenzyme A + PA(14:0/18:3(6Z,9Z,12Z)); enzyme: 1-acyl-sn-glycerol-3-phosphate acyltransferase beta (Agpat2)
5. Water + PA(14:0/18:3(6Z,9Z,12Z)) => DG(14:0/18:3(6Z,9Z,12Z)/0:0) + Phosphate; enzyme: Phosphatidate phosphatase LPIN1 (Lpin1)
6. DG(14:0/18:3(6Z,9Z,12Z)/0:0) + Tetracosanoyl-CoA => TG(14:0/18:3(6Z,9Z,12Z)/24:0) + Coenzyme A; enzyme: Diacylglycerol O-acyltransferase 1 (Dgat1)

Linked pathways
Glycolysis via Dihydroxyacetone phosphate

Proteins
Diacylglycerol O-acyltransferase 1 (Dgat1, Q9Z2A7); Glycerol-3-phosphate acyltransferase 1, mitochondrial (Gpam, Q61586); Phosphatidate phosphatase LPIN1 (Lpin1, Q91ZP3); 1-acyl-sn-glycerol-3-phosphate acyltransferase beta (Agpat2, Q8K3K7); Glycerol-3-phosphate dehydrogenase [NAD(+)], cytoplasmic (Gpd1, P13707)

Metabolites
Coenzyme A; DG(14:0/18:3(6Z,9Z,12Z)/0:0); Dihydroxyacetone phosphate; Glycerol 3-phosphate; Hydrogen Ion; LPA(14:0/0:0); NAD; NADH; PA(14:0/18:3(6Z,9Z,12Z)); Phosphate; TG(14:0/18:3(6Z,9Z,12Z)/24:0); Tetracosanoyl-CoA; Tetradecanoyl-CoA; Water; gamma-Linolenoyl-CoA

Summary
A triglyceride (TG, triacylglycerol, TAG, or triacylglyceride) is an ester derived from glycerol and three fatty acids. Triglycerides are the main constituents of body fat in humans and other animals, as well as vegetable fat. They are also present in the blood to enable the bidirectional transference of adipose fat and blood glucose from the liver, and are a major component of human skin oils (Wikipedia). De novo biosynthesis of triglycerides is also known as the phosphatidic acid pathway, and it is mainly associated with the liver and adipose tissue. All membrane-localized enzymes are coloured dark green in the image. First, dihydroxyacetone phosphate (or glycerone phosphate) from glycolysis is used by the cytosolic enzyme glycerol-3-phosphate dehydrogenase [NAD(+)] to synthesize sn-glycerol 3-phosphate. Second, the mitochondrial outer membrane enzyme glycerol-3-phosphate acyltransferase esterifies an acyl-group to the sn-1 position of sn-glycerol 3-phosphate to form 1-acyl-sn-glycerol 3-phosphate (lysophosphatidic acid or LPA). The next three steps are localized to the endoplasmic reticulum membrane. The enzyme 1-acyl-sn-glycerol-3-phosphate acyltransferase converts LPA into phosphatidic acid (1,2-diacyl-sn-glycerol 3-phosphate) by esterifying an acyl-group to the sn-2 position of the glycerol backbone. Next, magnesium-dependent phosphatidate phosphatase catalyzes the conversion of phosphatidic acid into diacylglycerol. Last, the enzyme diacylglycerol O-acyltransferase synthesizes triacylglycerol from diacylglycerol and a fatty acyl-CoA.

Pathway: De Novo Triacylglycerol Biosynthesis TG(14:0/18:3(6Z,9Z,12Z)/24:0) (SMP0064144, PW065154)